glycolysis I (from glucose 6-phosphate) in Brevibacterium linens
Subsystem of Brevibacterium_linens_Metacyc (JunGeng/Microbiota-D3), a genome-scale metabolic model of Brevibacterium linens. It holds 10 reactions and 14 genes.

- 2-phospho-D-glycerate <-> 3-phospho-D-glycerate in the system. 2,3-bisphosphoglycerate-dependent phosphoglycerate mutase (EC 5.4.2.11), encoded by CXR29_RS14605.
- ATP + 3-phospho-D-glycerate <-> ADP + 3-phospho-D-glyceroyl-phosphate in the system. phosphoglycerate kinase;3-phosphoglycerate kinase (EC 2.7.2.3), encoded by WP_062861699.1.
- D-glyceraldehyde 3-phosphate + NAD+ + phosphate <-> 3-phospho-D-glyceroyl-phosphate + NADH + H+ in the system. glyceraldehyde-3-phosphate dehydrogenase;NAD-dependent glyceraldehyde-3-phosphate dehydrogenase;NAD+-dependent glyceraldehyde-3-phosphate dehydrogenase;glyceraldehyde 3-phosphate dehydrogenase (EC 1.2.1.12), encoded by WP_039207495.1 or WP_039209555.1 or WP_062861772.1.
- 2-phospho-D-glycerate <-> phosphoenolpyruvate + H2O in the system. enolase;phosphoglycerate enolase;phosphopyruvate hydratase (EC 4.2.1.11), encoded by WP_062861336.1.
- ATP + pyruvate + H2O <-> AMP + phosphoenolpyruvate + 2 H+ + phosphate in the system. phosphoenolpyruvate synthetase;pyruvate, water dikinase (EC 2.7.9.2), encoded by WP_062860423.1 or WP_062861372.1.
- ADP + phosphoenolpyruvate + H+ -> ATP + pyruvate in the system. pyruvate kinase (EC 2.7.1.40), encoded by WP_062861710.1.
- beta-D-fructose 1,6-bisphosphate + H2O -> beta-D-fructofuranose 6-phosphate + phosphate in the system. fructose-1,6-bisphosphatase;fructose 1,6-bisphosphatase;fructose-1,6-biphosphate phosphatase (EC 3.1.3.11), encoded by WP_082018973.1 or WP_156483750.1.
- ATP + beta-D-fructofuranose 6-phosphate -> ADP + beta-D-fructose 1,6-bisphosphate + H+ in the system. 6-phosphofructokinase;6-phosphofructose kinase (EC 2.7.1.11), encoded by WP_039206350.1.
- beta-D-fructose 1,6-bisphosphate <-> glycerone phosphate + D-glyceraldehyde 3-phosphate in the system. fructose-bisphosphate aldolase;fructose-1,6-bisphosphate aldolase;D-fructose-1,6-bisphosphate D-glyceraldehyde-3-phosphate-lyase (glycerone-phosphate-forming);fructose bisphosphate aldolase;D-fructose 1,6-bisphosphate aldolase (EC 4.1.2.13), encoded by WP_062862557.1.
- D-glyceraldehyde 3-phosphate <-> glycerone phosphate in the system. triose phosphate isomerase;D-glyceraldehyde-3-phosphate aldose-ketose-isomerase;triosephosphate isomerase;triose-phosphate isomerase (EC 5.3.1.1), encoded by WP_062861698.1 or WP_062861699.1.

Genes: CXR29_RS14605, WP_039207495.1, WP_039209555.1, WP_062861772.1, WP_082018973.1, WP_156483750.1, WP_062862557.1, WP_039206350.1, WP_062861336.1, WP_062861698.1, WP_062861699.1, WP_062860423.1, WP_062861372.1, WP_062861710.1